Path2Models BMID000000142372: Butanoate metabolism
Organism: Staphylococcus aureus 08BA02176
14 reactions and 21 genes.
The model assigns no subsystems; reactions are grouped by the KEGG pathway of their KEGG reaction, so a group may be only a fragment of its pathway. Arrows are two-way because the pipeline did not curate directions.

- H(+) + CoA + (3S)-3-hydroxy-3-methylglutaryl-CoA(5-) <=> acetoacetyl-CoA(4-) + H2O + acetyl-CoA(4-) in the intracellular. acetyl-CoA:acetoacetyl-CoA C-acetyltransferase (thioester-hydrolysing, carboxymethyl-forming) (EC 2.3.3.10, 4.1.3.5), encoded by C248_2603.
- H(+) + NADH(2-) + acetoacetyl-CoA(4-) <=> (S)-3-hydroxybutanoyl-CoA(4-) + NAD(+) in the intracellular. (S)-3-Hydroxybutanoyl-CoA:NAD+ oxidoreductase (EC 1.1.1.157, 1.1.1.211, 1.1.1.35), encoded by C248_0216.
- H(+) + acetoacetyl-CoA(4-) + NADPH <=> (S)-3-hydroxybutanoyl-CoA(4-) + NADP(+) in the intracellular. (S)-3-Hydroxybutanoyl-CoA:NADP+ oxidoreductase (EC 1.1.1.157, 1.1.1.35), encoded by C248_0216.
- H(+) + NADH(2-) + butanoyl-CoA <=> butanal + CoA + NAD(+) in the intracellular. butanal:NAD+ oxidoreductase (CoA-acylating) (EC 1.2.1.10, 1.2.1.57), encoded by C248_0137.
- H(+) + NADH(2-) + (R)-acetoin <=> (R,R)-butane-2,3-diol + NAD(+) in the intracellular. (R,R)-Butane-2,3-diol:NAD+ oxidoreductase (EC 1.1.1.4), encoded by C248_0116.
- H(+) + NADH(2-) + butane-2,3-dione <=> (R)-acetoin + NAD(+) in the intracellular. (R)-Acetoin:NAD+ oxidoreductase (EC 1.1.1.303, 1.1.1.4, 1.1.1.5), encoded by C248_0116.
- H(+) + 2-acetyllactate <=> CO(2) + (R)-acetoin in the intracellular. 2-Acetolactate carboxy-lyase (EC 4.1.1.5), encoded by C248_2249 or C248_2660.
- H(+) + 2 pyruvate <=> CO(2) + 2-acetyllactate in the intracellular. pyruvate:pyruvate acetaldehydetransferase (decarboxylating) (EC 2.2.1.6, 4.1.3.18), encoded by C248_2060 or C248_2061 or C248_2250.
- H(+) + CO(2) + reduced ferredoxin + acetyl-CoA(4-) <=> CoA + oxidized ferredoxin + pyruvate in the intracellular. pyruvate:ferredoxin 2-oxidoreductase (CoA-acetylating) (EC 1.2.7.-, 1.2.7.1), encoded by C248_0209 or C248_1120 or C248_1121 or C248_1122 or C248_1123 or C248_1561.
- CoA + pyruvate <=> acetyl-CoA(4-) + formate in the intracellular. Acetyl-CoA:formate C-acetyltransferase (EC 1.97.1.4, 2.3.1.54), encoded by C248_0209 or C248_1120 or C248_1121 or C248_1122 or C248_1123 or C248_1561.
- CoA + acetoacetyl-CoA(4-) <=> 2 acetyl-CoA(4-) in the intracellular. Acetyl-CoA:acetyl-CoA C-acetyltransferase (EC 2.3.1.16, 2.3.1.9), encoded by C248_0409 or C248_0651.
- 4-oxobutanoate + L-alanine zwitterion <=> 4-aminobutanoate + pyruvate in the intracellular. 4-aminobutyrate transaminase (pyruvate dependent) (EC 2.6.1.-, 2.6.1.96), encoded by C248_2663.
- 4-oxobutanoate + L-glutamate <=> 4-aminobutanoate + 2-oxoglutarate in the intracellular. 4-aminobutanoate:2-oxoglutarate aminotransferase (EC 2.6.1.19), encoded by C248_2663.
- succinate(2-) + Ubiquinone <=> Ubiquinol + fumarate(2-) in the intracellular. Succinate:ubiquinone oxidoreductase (EC 1.3.5.1), encoded by C248_1176 or C248_1177 or C248_1178.